Microbial metabolism in diverse environments - Polaribacter sejongensis (part 1 of 2)
KEGG pathway pun01120
Organism: Polaribacter sejongensis (Prokaryotes > Bacteria > Bacteroidota > Polaribacter)
Derived from the reference map by orthology, which does not show that the pathway is active here.
Class: Pathway map

[Pentose phosphate pathway, non-oxidative phase, fructose-6P => ribose-5P (module M00007, complete in this genome)]
1. D-Fructose 6-phosphate + D-Glyceraldehyde 3-phosphate <=> D-Erythrose 4-phosphate + D-Xylulose 5-phosphate (R01067, EC 2.2.1.1). Catalysed by transketolase: NQP51_01980, NQP51_05180, NQP51_14060.
2. D-Erythrose 4-phosphate + D-Fructose 6-phosphate <=> Sedoheptulose 7-phosphate + D-Glyceraldehyde 3-phosphate. Sedoheptulose 7-phosphate + D-Glyceraldehyde 3-phosphate <=> D-Erythrose 4-phosphate + D-Fructose 6-phosphate (R08575, EC 2.2.1.2). Catalysed by transaldolase: fsa (NQP51_05820), fsa (NQP51_14065).
3. Sedoheptulose 7-phosphate + D-Glyceraldehyde 3-phosphate <=> D-Ribose 5-phosphate + D-Xylulose 5-phosphate (R01641, EC 2.2.1.1). Catalysed by transketolase: NQP51_01980, NQP51_05180, NQP51_14060.
4. D-Xylulose 5-phosphate <=> D-Ribulose 5-phosphate. D-Ribulose 5-phosphate <=> D-Xylulose 5-phosphate (R01529, EC 5.1.3.1). Catalysed by ribulose-phosphate 3-epimerase: rpe (NQP51_14555).
5. D-Ribulose 5-phosphate <=> D-Ribose 5-phosphate. D-Ribose 5-phosphate <=> D-Ribulose 5-phosphate (R01056, EC 5.3.1.6). Catalysed by ribose 5-phosphate isomerase B: rpiB (NQP51_11735).

[Phosphate acetyltransferase-acetate kinase pathway, acetyl-CoA => acetate (module M00579, complete in this genome)]
1. Acetyl-CoA <=> Acetyl phosphate. Acetyl-CoA + Orthophosphate <=> CoA + Acetyl phosphate (R00230, EC 2.3.1.8). Catalysed by phosphate acetyltransferase: pta (NQP51_00175).
2. Acetyl phosphate <=> Acetate. ATP + Acetate <=> ADP + Acetyl phosphate (R00315, EC 2.7.2.1). Catalysed by acetate kinase: NQP51_00170.

[CAM (Crassulacean acid metabolism), dark (module M00168, complete in this genome)]
1. Phosphoenolpyruvate + CO2 <=> Oxaloacetate. Orthophosphate + Oxaloacetate <=> H2O + Phosphoenolpyruvate + CO2 (R00345, EC 4.1.1.31). Catalysed by phosphoenolpyruvate carboxylase: NQP51_10435.
2. Oxaloacetate <=> (S)-Malate. (S)-Malate + NAD+ <=> Oxaloacetate + NADH + H+ (R00342, EC 1.1.1.37). Catalysed by malate dehydrogenase: mdh (NQP51_15995).

[Reductive pentose phosphate cycle (Calvin cycle) (module M00165, partly present)]
1. CO2 + D-Ribulose 1,5-bisphosphate <=> 3-Phospho-D-glycerate. Reaction R00024. No gene is listed for this step.
2. 3-Phospho-D-glycerate <=> 3-Phospho-D-glyceroyl phosphate. ATP + 3-Phospho-D-glycerate <=> ADP + 3-Phospho-D-glyceroyl phosphate (R01512, EC 2.7.2.3). Catalysed by phosphoglycerate kinase: NQP51_12530.
3. 3-Phospho-D-glyceroyl phosphate <=> D-Glyceraldehyde 3-phosphate. D-Glyceraldehyde 3-phosphate + Orthophosphate + NAD+ <=> 3-Phospho-D-glyceroyl phosphate + NADH + H+ (R01061, EC 1.2.1.12). Catalysed by glyceraldehyde 3-phosphate dehydrogenase (phosphorylating): NQP51_00070, gap (NQP51_05515).
4. D-Glyceraldehyde 3-phosphate <=> Glycerone phosphate (R01015, EC 5.3.1.1). Catalysed by triosephosphate isomerase (TIM): tpiA (NQP51_15395).
5. D-Glyceraldehyde 3-phosphate + Glycerone phosphate <=> D-Fructose 1,6-bisphosphate. D-Fructose 1,6-bisphosphate <=> Glycerone phosphate + D-Glyceraldehyde 3-phosphate (R01068, EC 4.1.2.13). Catalysed by fructose-bisphosphate aldolase, class II: fbaA (NQP51_09265).
6. D-Fructose 1,6-bisphosphate <=> D-Fructose 6-phosphate. D-Fructose 1,6-bisphosphate + H2O <=> D-Fructose 6-phosphate + Orthophosphate (R00762, EC 3.1.3.11). Catalysed by fructose-1,6-bisphosphatase I: fbp (NQP51_09390).
7. D-Fructose 6-phosphate + D-Glyceraldehyde 3-phosphate <=> D-Erythrose 4-phosphate + D-Xylulose 5-phosphate. Reaction R01067 (NQP51_01980, NQP51_05180, NQP51_14060), as in step 1 of module M00007.
8. D-Erythrose 4-phosphate + Glycerone phosphate <=> Sedoheptulose 1,7-bisphosphate. Sedoheptulose 1,7-bisphosphate <=> Glycerone phosphate + D-Erythrose 4-phosphate (R01829, EC 4.1.2.13). Catalysed by fructose-bisphosphate aldolase, class II: fbaA.
9. From the product of step 7: D-Erythrose 4-phosphate + D-Fructose 6-phosphate <=> Sedoheptulose 7-phosphate + D-Glyceraldehyde 3-phosphate. Reaction R08575 (fsa), as in step 2 of module M00007.
10. From the product of step 8: Sedoheptulose 1,7-bisphosphate <=> Sedoheptulose 7-phosphate. Reaction R01845. No gene is listed for this step.
11. Sedoheptulose 7-phosphate + D-Glyceraldehyde 3-phosphate <=> D-Ribose 5-phosphate + D-Xylulose 5-phosphate. Reaction R01641 (NQP51_01980, NQP51_05180, NQP51_14060), as in step 3 of module M00007.
12. D-Ribose 5-phosphate <=> D-Ribulose 5-phosphate. Reaction R01056 (rpiB), as in step 5 of module M00007.
13. From the product of step 11: D-Xylulose 5-phosphate <=> D-Ribulose 5-phosphate. Reaction R01529 (rpe), as in step 4 of module M00007.
14. D-Ribulose 5-phosphate <=> D-Ribulose 1,5-bisphosphate. Reaction R01523. No gene is listed for this step.

[Pentose phosphate pathway (Pentose phosphate cycle) (module M00004, partly present)]
1. beta-D-Glucose 6-phosphate <=> D-Glucono-1,5-lactone 6-phosphate. Reaction R02736 or R10907. No gene is listed for this step.
2. D-Glucono-1,5-lactone 6-phosphate <=> 6-Phospho-D-gluconate. Reaction R02035. No gene is listed for this step.
3. 6-Phospho-D-gluconate <=> D-Ribulose 5-phosphate. 6-Phospho-D-gluconate + NADP+ <=> D-Ribulose 5-phosphate + CO2 + NADPH + H+ (R01528, EC 1.1.1.44). Catalysed by 6-phosphogluconate dehydrogenase: gndA (NQP51_08860). Alternatively: 6-Phospho-D-gluconate + NAD+ <=> D-Ribulose 5-phosphate + CO2 + NADH + H+ (R10221, EC 1.1.1.343). Catalysed by 6-phosphogluconate dehydrogenase: gndA.
4. D-Ribulose 5-phosphate <=> D-Xylulose 5-phosphate. Reaction R01529 (rpe), as in step 4 of module M00007.
5. From the product of step 3: D-Ribulose 5-phosphate <=> D-Ribose 5-phosphate. Reaction R01056 (rpiB), as in step 5 of module M00007.
6. D-Ribose 5-phosphate + D-Xylulose 5-phosphate <=> Sedoheptulose 7-phosphate + D-Glyceraldehyde 3-phosphate. Reaction R01641 (NQP51_01980, NQP51_05180, NQP51_14060), as in step 3 of module M00007.
7. Sedoheptulose 7-phosphate + D-Glyceraldehyde 3-phosphate <=> D-Erythrose 4-phosphate + D-Fructose 6-phosphate. Reaction R08575 (fsa), as in step 2 of module M00007.
8. D-Erythrose 4-phosphate + D-Xylulose 5-phosphate <=> D-Fructose 6-phosphate + D-Glyceraldehyde 3-phosphate. Reaction R01067 (NQP51_01980, NQP51_05180, NQP51_14060), as in step 1 of module M00007.
9. D-Fructose 6-phosphate <=> alpha-D-Glucose 6-phosphate. alpha-D-Glucose 6-phosphate <=> D-Fructose 6-phosphate (R13199, EC 5.3.1.9). Catalysed by glucose-6-phosphate isomerase: pgi (NQP51_12440).
10. alpha-D-Glucose 6-phosphate <=> beta-D-Glucose 6-phosphate (R02739, EC 5.3.1.9). Catalysed by glucose-6-phosphate isomerase: pgi.

[Reductive citrate cycle (Arnon-Buchanan cycle) (module M00173, partly present)]
1. Acetyl-CoA <=> Pyruvate. Reaction R01196 or R10866. No gene is listed for this step.
2. Pyruvate <=> Phosphoenolpyruvate. Reaction R00199 or R00206. No gene is listed for this step.
3. Phosphoenolpyruvate <=> Oxaloacetate. Reaction R00345 (NQP51_10435), as in step 1 of module M00168.
- Alternative to steps 2-3: Pyruvate <=> Oxaloacetate. ATP + Pyruvate + HCO3- <=> ADP + Orthophosphate + Oxaloacetate (R00344, EC 6.4.1.1). Catalysed by pyruvate carboxylase subunit A: accC (NQP51_18180).
4. Oxaloacetate <=> (S)-Malate. Reaction R00342 (mdh), as in step 2 of module M00168.
5. (S)-Malate <=> Fumarate. (S)-Malate <=> Fumarate + H2O (R01082, EC 4.2.1.2). Catalysed by fumarate hydratase, class II: fumC (NQP51_04510).
6. Fumarate <=> Succinate. Quinone + Succinate <=> Hydroquinone + Fumarate (R02164, EC 1.3.5.1). Catalysed by succinate dehydrogenase flavoprotein subunit: NQP51_11390; succinate dehydrogenase iron-sulfur subunit: NQP51_11385; succinate dehydrogenase cytochrome b subunit: NQP51_11395.
7. Succinate <=> Succinyl-CoA. ATP + Succinate + CoA <=> ADP + Orthophosphate + Succinyl-CoA (R00405, EC 6.2.1.5). Catalysed by succinyl-CoA synthetase alpha subunit: sucD (NQP51_01780); succinyl-CoA synthetase beta subunit: sucC (NQP51_17665).
8. Succinyl-CoA <=> 2-Oxoglutarate. Reaction R01197. No gene is listed for this step.
9. 2-Oxoglutarate <=> Isocitrate. Isocitrate + NADP+ <=> 2-Oxoglutarate + CO2 + NADPH + H+ (R00267, EC 1.1.1.42). Catalysed by isocitrate dehydrogenase: NQP51_17935.
10. Isocitrate <=> cis-Aconitate. Isocitrate <=> cis-Aconitate + H2O (R01900, EC 4.2.1.3). Catalysed by aconitate hydratase: NQP51_02955; aconitate hydratase 2 / 2-methylisocitrate dehydratase: NQP51_02960.
11. cis-Aconitate <=> Citrate. Citrate <=> cis-Aconitate + H2O (R01325, EC 4.2.1.3). Catalysed by aconitate hydratase: NQP51_02955; aconitate hydratase 2 / 2-methylisocitrate dehydratase: NQP51_02960.
12. Citrate <=> (3S)-Citryl-CoA. Reaction R01322. No gene is listed for this step.
13. (3S)-Citryl-CoA <=> Oxaloacetate + Acetyl-CoA. Reaction R00354. No gene is listed for this step.

[Methylcitrate cycle (module M00982, partly present)]
1. Oxaloacetate + Propanoyl-CoA <=> 2-Methylcitrate. Reaction R00931. No gene is listed for this step.
2. 2-Methylcitrate <=> 2-Methyl-trans-aconitate. Reaction R11263. No gene is listed for this step.
3. 2-Methyl-trans-aconitate <=> (Z)-But-2-ene-1,2,3-tricarboxylate. Reaction R11264. No gene is listed for this step.
4. (Z)-But-2-ene-1,2,3-tricarboxylate <=> (2S,3R)-3-Hydroxybutane-1,2,3-tricarboxylate. (2S,3R)-3-Hydroxybutane-1,2,3-tricarboxylate <=> (Z)-But-2-ene-1,2,3-tricarboxylate + H2O (R04425, EC 4.2.1.99). Catalysed by aconitate hydratase 2 / 2-methylisocitrate dehydratase: NQP51_02960; aconitate hydratase A / 2-methylisocitrate dehydratase: NQP51_02955.
5. (2S,3R)-3-Hydroxybutane-1,2,3-tricarboxylate <=> Succinate. Reaction R00409. No gene is listed for this step.
6. Succinate <=> Fumarate. Reaction R02164 (NQP51_11390, NQP51_11385, NQP51_11395), as in step 6 of module M00173.
7. Fumarate <=> (S)-Malate. Reaction R01082 (fumC), as in step 5 of module M00173.
8. (S)-Malate <=> Oxaloacetate. Reaction R00342 (mdh), as in step 2 of module M00168. Alternatively: (S)-Malate + Quinone <=> Oxaloacetate + Hydroquinone (R00361, EC 1.1.5.4). Catalysed by malate dehydrogenase (quinone): mqo (NQP51_04440).

[Semi-phosphorylative Entner-Doudoroff pathway, gluconate => glycerate-3P (module M00308, partly present)]
1. D-Gluconic acid <=> 2-Dehydro-3-deoxy-D-gluconate. Reaction R01538. No gene is listed for this step.
2. 2-Dehydro-3-deoxy-D-gluconate <=> 2-Dehydro-3-deoxy-6-phospho-D-gluconate. ATP + 2-Dehydro-3-deoxy-D-gluconate <=> ADP + 2-Dehydro-3-deoxy-6-phospho-D-gluconate (R01541, EC 2.7.1.45). Catalysed by 2-dehydro-3-deoxygluconokinase: NQP51_00380, NQP51_10890.
3. 2-Dehydro-3-deoxy-6-phospho-D-gluconate <=> D-Glyceraldehyde 3-phosphate + Pyruvate (R05605, EC 4.1.2.14). Catalysed by 2-dehydro-3-deoxyphosphogluconate aldolase / (4S)-4-hydroxy-2-oxoglutarate aldolase: NQP51_00390.
4. D-Glyceraldehyde 3-phosphate <=> 3-Phospho-D-glyceroyl phosphate. Reaction R01061 (NQP51_00070, gap), as in step 3 of module M00165.
5. 3-Phospho-D-glyceroyl phosphate <=> 3-Phospho-D-glycerate. Reaction R01512 (NQP51_12530), as in step 2 of module M00165.

[Assimilatory sulfate reduction, sulfate => H2S (module M00176, partly present)]
1. Sulfate <=> Adenylyl sulfate. ATP + Sulfate <=> Diphosphate + Adenylyl sulfate (R00529, EC 2.7.7.4). Catalysed by sulfate adenylyltransferase subunit 1: NQP51_08810; sulfate adenylyltransferase subunit 2: cysD (NQP51_08815).
2. Adenylyl sulfate <=> 3'-Phosphoadenylyl sulfate. Reaction R00509. No gene is listed for this step.
3. 3'-Phosphoadenylyl sulfate <=> Sulfite. Thioredoxin + 3'-Phosphoadenylyl sulfate <=> Thioredoxin disulfide + Sulfite + Adenosine 3',5'-bisphosphate (R02021, EC 1.8.4.8). Catalysed by phosphoadenosine phosphosulfate reductase: NQP51_08820.
4. Sulfite <=> Hydrogen sulfide. Hydrogen sulfide + 6 Oxidized ferredoxin + 3 H2O <=> Sulfite + 6 Reduced ferredoxin + 6 H+ (R00859, EC 1.8.7.1). Catalysed by sulfite reductase (ferredoxin): NQP51_08805.

[Assimilatory nitrate reduction, nitrate => ammonia (module M00531, partly present)]
1. Nitrate <=> Nitrite. Nitrite + H2O + 2 Oxidized ferredoxin <=> Nitrate + 2 Reduced ferredoxin (R00791, EC 1.7.7.2). Catalysed by ferredoxin-nitrate reductase: NQP51_11995.
2. Nitrite <=> Ammonia. Ammonia + 3 NAD+ + 2 H2O <=> Nitrite + 3 NADH + 3 H+ (R00787, EC 1.7.1.15). Catalysed by nitrite reductase (NADH) large subunit: nirB (NQP51_11960); nitrite reductase (NADH) small subunit: nirD (NQP51_11965).

[Further reactions]
- Acetyl-CoA <=> Malonyl-CoA. ATP + Acetyl-CoA + HCO3- <=> ADP + Orthophosphate + Malonyl-CoA (R00742, EC 6.4.1.2). Catalysed by acetyl-CoA carboxylase, biotin carboxylase subunit: accC (NQP51_15000); acetyl-CoA carboxylase carboxyl transferase subunit alpha: NQP51_06765; acetyl-CoA carboxylase carboxyl transferase subunit beta: accD (NQP51_09270); acetyl-CoA carboxylase biotin carboxyl carrier protein: accB (NQP51_14995).
- Propenoyl-CoA <=> Propanoyl-CoA. Propanoyl-CoA + NADP+ <=> Propenoyl-CoA + NADPH + H+ (R00919, EC 1.3.1.-). Catalysed by acrylyl-CoA reductase (NADPH): NQP51_17730.
- Propanoyl-CoA <=> (S)-Methylmalonyl-CoA. ATP + Propanoyl-CoA + HCO3- <=> ADP + Orthophosphate + (S)-Methylmalonyl-CoA (R01859, EC 6.4.1.3). Catalysed by propionyl-CoA carboxylase beta subunit: NQP51_18175.
- (S)-Methylmalonyl-CoA <=> (R)-Methylmalonyl-CoA. (R)-Methylmalonyl-CoA <=> (S)-Methylmalonyl-CoA (R02765, EC 5.1.99.1). Catalysed by methylmalonyl-CoA/ethylmalonyl-CoA epimerase: mce (NQP51_01855), mce (NQP51_13440).
- (R)-Methylmalonyl-CoA <=> Succinyl-CoA (R00833, EC 5.4.99.2). Catalysed by methylmalonyl-CoA mutase: scpA (NQP51_01890), NQP51_08065, scpA (NQP51_08075).
- (S)-3-Hydroxybutanoyl-CoA <=> Acetoacetyl-CoA. (S)-3-Hydroxybutanoyl-CoA + NAD+ <=> Acetoacetyl-CoA + NADH + H+ (R01975, EC 1.1.1.35). Catalysed by 3-hydroxyacyl-CoA dehydrogenase: NQP51_07875.
- Acetoacetyl-CoA <=> Acetyl-CoA. 2 Acetyl-CoA <=> CoA + Acetoacetyl-CoA (R00238, EC 2.3.1.16, 2.3.1.9). Catalysed by acetyl-CoA C-acetyltransferase: NQP51_06715; acetyl-CoA acyltransferase: NQP51_07880.
- (2S)-Ethylmalonyl-CoA <=> (2R)-Ethylmalonyl-CoA (R09979, EC 5.1.99.1). Catalysed by methylmalonyl-CoA/ethylmalonyl-CoA epimerase: mce.
- Oxaloacetate + Acetyl-CoA <=> Citrate. Citrate + CoA <=> Acetyl-CoA + H2O + Oxaloacetate (R00351, EC 2.3.3.1). Catalysed by citrate synthase: NQP51_16520.
- Isocitrate <=> Oxalosuccinate. Isocitrate + NADP+ <=> Oxalosuccinate + NADPH + H+ (R01899, EC 1.1.1.42). Catalysed by isocitrate dehydrogenase: NQP51_17935.
- Oxalosuccinate <=> 2-Oxoglutarate. Oxalosuccinate <=> 2-Oxoglutarate + CO2 (R00268, EC 1.1.1.42). Catalysed by isocitrate dehydrogenase: NQP51_17935.
- 2-Oxoglutarate <=> L-Glutamate. L-Glutamate + NADP+ + H2O <=> 2-Oxoglutarate + Ammonia + NADPH + H+ (R00248, EC 1.4.1.13, 1.4.1.4). Catalysed by glutamate dehydrogenase (NADP+): gdhA (NQP51_11915), gdhA (NQP51_11920); glutamate synthase (NADPH) large chain: gltB (NQP51_08365); glutamate synthase (NADPH) small chain: NQP51_08370.
- 5-Oxopentanoate <=> Glutarate. 5-Oxopentanoate + NAD+ + H2O <=> Glutarate + NADH + H+ (R02401, EC 1.2.1.20). Catalysed by succinate-semialdehyde dehydrogenase / glutarate-semialdehyde dehydrogenase: NQP51_08095, NQP51_16920.
- Glutaryl-CoA <=> Crotonoyl-CoA. Glutaryl-CoA + Electron-transferring flavoprotein <=> Crotonoyl-CoA + Reduced electron-transferring flavoprotein + CO2 (R02488, EC 1.3.8.6). Catalysed by glutaryl-CoA dehydrogenase: NQP51_13190.
- L-Lysine <=> D-Lysine (R00460, EC 5.1.1.10). Catalysed by amino-acid racemase: NQP51_03045, NQP51_07950.
- L-2-Aminoadipate 6-semialdehyde <=> L-2-Aminoadipate (R13037). Catalysed by L-aminoadipate-semialdehyde dehydrogenase: NQP51_11080.
- Glycine <=> L-Serine. 5,10-Methylenetetrahydrofolate + Glycine + H2O <=> Tetrahydrofolate + L-Serine (R00945, EC 2.1.2.1). Catalysed by glycine hydroxymethyltransferase: NQP51_02015.
- D-Glycerate <=> 2-Phospho-D-glycerate. D-Glycerate + ATP <=> 2-Phospho-D-glycerate + ADP (R08572, EC 2.7.1.165). Catalysed by glycerate 2-kinase: NQP51_08535.
- 2-Phospho-D-glycerate <=> Phosphoenolpyruvate. 2-Phospho-D-glycerate <=> Phosphoenolpyruvate + H2O (R00658, EC 4.2.1.11). Catalysed by enolase 1/2/3: eno (NQP51_16515).
- Phenylacetyl-CoA <=> 2-(1,2-Epoxy-1,2-dihydrophenyl)acetyl-CoA. Phenylacetyl-CoA + Oxygen + NADPH + H+ <=> 2-(1,2-Epoxy-1,2-dihydrophenyl)acetyl-CoA + H2O + NADP+ (R09838, EC 1.14.13.149). Catalysed by ring-1,2-phenylacetyl-CoA epoxidase subunit PaaE: NQP51_12885.
- (3S)-3-Hydroxyadipyl-CoA <=> 3-Oxoadipyl-CoA. (3S)-3-Hydroxyadipyl-CoA + NAD+ <=> 3-Oxoadipyl-CoA + NADH + H+ (R06941, EC 1.1.1.157). Catalysed by 3-hydroxybutyryl-CoA dehydrogenase: NQP51_05235.
- 3-Oxoadipyl-CoA <=> Succinyl-CoA. Succinyl-CoA + Acetyl-CoA <=> CoA + 3-Oxoadipyl-CoA (R00829, EC 2.3.1.16). Catalysed by acetyl-CoA acyltransferase: NQP51_07880.
- Coenzyme M 7-mercaptoheptanoylthreonine-phosphate heterodisulfide <=> Coenzyme B + Coenzyme M. Coenzyme M 7-mercaptoheptanoylthreonine-phosphate heterodisulfide + Dihydromethanophenazine <=> Coenzyme B + Coenzyme M + Methanophenazine (R04540, EC 1.8.98.1). Catalysed by heterodisulfide reductase subunit D: NQP51_05480.
- Acetate <=> Acetyl-CoA. ATP + Acetate + CoA <=> AMP + Diphosphate + Acetyl-CoA (R00235, EC 6.2.1.1). Catalysed by acetyl-CoA synthetase: acs (NQP51_18135).
- 10-Formyltetrahydrofolate <=> 5,10-Methenyltetrahydrofolate. 5,10-Methenyltetrahydrofolate + H2O <=> 10-Formyltetrahydrofolate + H+ (R01655, EC 3.5.4.9). Catalysed by methylenetetrahydrofolate dehydrogenase (NADP+) / methenyltetrahydrofolate cyclohydrolase: folD (NQP51_04275).
- 5,10-Methenyltetrahydrofolate <=> 5,10-Methylenetetrahydrofolate. 5,10-Methylenetetrahydrofolate + NADP+ <=> 5,10-Methenyltetrahydrofolate + NADPH (R01220, EC 1.5.1.5). Catalysed by methylenetetrahydrofolate dehydrogenase (NADP+) / methenyltetrahydrofolate cyclohydrolase: folD.
- 5,10-Methylenetetrahydrofolate <=> 5-Methyltetrahydrofolate. 5-Methyltetrahydrofolate + NAD+ <=> 5,10-Methylenetetrahydrofolate + NADH + H+ (R07168, EC 1.5.1.54). Catalysed by methylenetetrahydrofolate reductase (NADH): metF (NQP51_08750).
- (2R)-3-Sulfolactate <=> 3-Sulfopyruvate. (2R)-3-Sulfolactate + NAD+ <=> 3-Sulfopyruvate + NADH + H+ (R07136, EC 1.1.1.37). Catalysed by malate dehydrogenase: mdh.
- L-Aspartate <=> 4-Phospho-L-aspartate. ATP + L-Aspartate <=> ADP + 4-Phospho-L-aspartate (R00480, EC 2.7.2.4). Catalysed by aspartate kinase: NQP51_09380; bifunctional aspartokinase / homoserine dehydrogenase 1: thrA (NQP51_08845), thrA (NQP51_10090).
- 4-Phospho-L-aspartate <=> L-Aspartate 4-semialdehyde. L-Aspartate 4-semialdehyde + Orthophosphate + NADP+ <=> 4-Phospho-L-aspartate + NADPH + H+ (R02291, EC 1.2.1.11). Catalysed by aspartate-semialdehyde dehydrogenase: NQP51_12890.
- D-Galacturonate <=> D-Tagaturonate (R01983, EC 5.3.1.12). Catalysed by glucuronate isomerase: uxaC (NQP51_16955).
- D-Fructose 6-phosphate <=> D-Fructose 1,6-bisphosphate. ATP + D-Fructose 6-phosphate <=> ADP + D-Fructose 1,6-bisphosphate (R00756, EC 2.7.1.11). Catalysed by 6-phosphofructokinase 1: pfkA (NQP51_05520); 6-phosphofructokinase 2: NQP51_06085; ATP-dependent phosphofructokinase / diphosphate-dependent phosphofructokinase: NQP51_00385.
- Oxaloacetate <=> Phosphoenolpyruvate. ATP + Oxaloacetate <=> ADP + Phosphoenolpyruvate + CO2 (R00341, EC 4.1.1.49). Catalysed by phosphoenolpyruvate carboxykinase (ATP): pckA (NQP51_05195), pckA (NQP51_14765).
- (S)-Malate <=> Pyruvate + CO2. (S)-Malate + NADP+ <=> Pyruvate + CO2 + NADPH + H+ (R00216, EC 1.1.1.40). Catalysed by malate dehydrogenase (oxaloacetate-decarboxylating)(NADP+): NQP51_12620.
- Nitrite <=> Nitric oxide. Nitric oxide + H2O + Ferricytochrome c <=> Nitrite + Ferrocytochrome c + H+ (R00783, EC 1.7.2.1). Catalysed by nitrite reductase (NO-forming): nirK (NQP51_02905).
- Nitrite <=> Nitric oxide. Nitric oxide + H2O + Oxidized azurin <=> Nitrite + Reduced azurin + H+ (R00785, EC 1.7.2.1). Catalysed by nitrite reductase (NO-forming): nirK.
- Nitric oxide <=> Nitrous oxide. 2 Nitric oxide + 2 Ferrocytochrome c + 2 H+ <=> Nitrous oxide + 2 Ferricytochrome c + H2O (R00294, EC 1.7.2.5). Catalysed by nitric oxide reductase subunit B: NQP51_02785.
- Acetaldehyde <=> Acetate. Acetaldehyde + NAD+ + H2O <=> Acetate + NADH + H+ (R00710, EC 1.2.1.3). Catalysed by aldehyde dehydrogenase (NAD+): NQP51_08405.
- Acetaldehyde <=> Acetate. Acetaldehyde + NADP+ + H2O <=> Acetate + NADPH + H+ (R00711, EC 1.2.1.-). Catalysed by aldehyde dehydrogenase: NQP51_03540, NQP51_18080.
- Glycolaldehyde <=> Glycolate. Glycolaldehyde + NAD+ + H2O <=> Glycolate + NADH + H+ (R01333, EC 1.2.1.21). Catalysed by lactaldehyde dehydrogenase / glycolaldehyde dehydrogenase: aldA (NQP51_06825), aldA (NQP51_12260).
- Fumarate + Acetoacetate <=> 4-Fumarylacetoacetate. Acetoacetate + Fumarate <=> 4-Fumarylacetoacetate + H2O (R01364, EC 3.7.1.2). Catalysed by fumarylacetoacetase: fahA (NQP51_02010).
- Pyruvate <=> Phosphoenolpyruvate. ATP + Pyruvate <=> ADP + Phosphoenolpyruvate (R00200, EC 2.7.1.40). Catalysed by pyruvate kinase: pyk (NQP51_11350).
